Terpenoid backbone biosynthesis in Escherichia coli EPECa14
Subsystem of AGORA2 Escherichia coli EPECa14, a genome-scale metabolic model of Escherichia coli EPECa14, version 2.01. It holds 20 reactions and 16 genes.

- Glyceraldehyde 3-phosphate + H+ + Pyruvate -> CO2 + 1-deoxy-D-xylulose 5-phosphate in the cytosol. 1-deoxy-D-xylulose 5-phosphate synthase (EC 4.1.3.37), encoded by 670893.4.5657.peg. MetaNetX MNXR55306.
- 1-deoxy-D-xylulose 5-phosphate + H+ + NADPH <-> 2-C-methyl-D-erythritol 4-phosphate + NADP+ in the cytosol. 1-deoxy-D-xylulose reductoisomerase, reversible (EC 1.1.1.267), encoded by ECEPECA14_RS24080 or WP_000811923.1. MetaNetX MNXR1818.
- 2-C-methyl-D-erythritol 4-phosphate + CTP + H+ -> 4-(cytidine 5-diphospho)-2-C-methyl-D-erythritol + Diphosphate in the cytosol. 2-C-methyl-D-erythritol 4-phosphate cytidylyltransferase (EC 2.7.7.60), encoded by ECEPECA14_RS11590 or WP_000246138.1. MetaNetX MNXR69431.
- 4-(cytidine 5-diphospho)-2-C-methyl-D-erythritol + ATP -> 2-phospho-4-(cytidine 5-diphospho)-2-C-methyl-D-erythritol + ADP + H+ in the cytosol. 4-(cytidine 5-diphospho)-2-C-methyl-D-erythritol kinase (EC 2.7.1.148), encoded by ECEPECA14_RS04595. MetaNetX MNXR1102.
- 2-phospho-4-(cytidine 5-diphospho)-2-C-methyl-D-erythritol -> 2-C-methyl-D-erythritol 2,4-cyclodiphosphate + CMP in the cytosol. 2-C-methyl-D-erythritol 2,4-cyclodiphosphate synthase (EC 4.6.1.12), encoded by WP_001219242.1 or ECEPECA14_RS11595. MetaNetX MNXR3474.
- 2-C-methyl-D-erythritol 2,4-cyclodiphosphate + NADH -> 1-hydroxy-2-methyl-2-(E)-butenyl 4-diphosphate + H2O + NAD+ in the cytosol. 2C-methyl-D-erythritol 2,4 cyclodiphosphate dehydratase (EC 1.17.7.1), encoded by ECEPECA14_RS16990. MetaNetX MNXR55700.
- 1-hydroxy-2-methyl-2-(E)-butenyl 4-diphosphate + H+ + NADH -> Dimethylallyl diphosphate + H2O + NAD+ in the cytosol. 1-hydroxy-2-methyl-2-(E)-butenyl 4-diphosphate reductase (dmpp) (EC 1.17.1.2), encoded by ECEPECA14_RS23385 or WP_001166395.1. MetaNetX MNXR68731.
- Aspulvinone E + 2 Dimethylallyl diphosphate <-> Aspulvinone H + 2 Diphosphate in the cytosol. Dimethylallyl-diphosphate:aspulvinone-E dimethylallyltransferase, encoded by ECEPECA14_RS14645.
- 1-hydroxy-2-methyl-2-(E)-butenyl 4-diphosphate + H+ + NADPH <-> Dimethylallyl diphosphate + H2O + NADP+ in the cytosol. 4-hydroxy-3-methylbut-2-enyl diphosphate reductase (NADP), reversible (EC 1.17.1.2), encoded by WP_001166395.1 or ECEPECA14_RS23385. MetaNetX MNXR71767.
- Dimethylallyl diphosphate + Leachianone G <-> Diphosphate + Sophoraflavanone G in the cytosol. dimethylallyl-diphosphate:leachianone-G 2-dimethylallyltransferase, encoded by ECEPECA14_RS16225.
- Dimethylallyl diphosphate + Naringenin <-> Flavaprenin + Diphosphate in the cytosol. dimethylallyl-diphosphate:naringenin 8-dimethylallyltransferase, encoded by ECEPECA14_RS07760.
- 1-hydroxy-2-methyl-2-(E)-butenyl 4-diphosphate + H+ + NADH -> H2O + Isopentenyl diphosphate + NAD+ in the cytosol. 1-hydroxy-2-methyl-2-(E)-butenyl 4-diphosphate reductase (ipdp) (EC 1.17.1.2), encoded by ECEPECA14_RS23385 or WP_001166395.1. MetaNetX MNXR55660.
- 2-trans,6-trans,10-trans-geranylgeranyl diphosphate(3-) + Isopentenyl diphosphate -> all-trans-Pentaprenyl diphosphate + Diphosphate in the cytosol. geranylgeranyltranstransferase (EC 2.5.1.81), encoded by ECEPECA14_RS09515. MetaNetX MNXR71442.
- Isopentenyl diphosphate + all-trans-Pentaprenyl diphosphate -> all-trans-Hexaprenyl diphosphate + Diphosphate in the cytosol. trans-pentaprenyltranstransferase (EC 2.5.1.90), encoded by ECEPECA14_RS09515. MetaNetX MNXR74519.
- all-trans-Hexaprenyl diphosphate + Isopentenyl diphosphate -> all-trans-Heptaprenyl diphosphate + Diphosphate in the cytosol. trans-hexaprenyltranstransferase (EC 2.5.1.30), encoded by ECEPECA14_RS09515. MetaNetX MNXR69238.
- all-trans-Heptaprenyl diphosphate + Isopentenyl diphosphate -> all-trans-Octaprenyl diphosphate + Diphosphate in the cytosol. all-trans-Heptaprenyltransferase (EC 2.5.1.90), encoded by ECEPECA14_RS09515. MetaNetX MNXR74518.
- Farnesyl diphosphate + 4 Isopentenyl diphosphate -> all-trans-Heptaprenyl diphosphate + 4 Diphosphate in the cytosol. prenyl transferase (EC 2.5.1.30), no gene assigned.
- 1-hydroxy-2-methyl-2-(E)-butenyl 4-diphosphate + H+ + NADPH -> H2O + Isopentenyl diphosphate + NADP+ in the cytosol. isopentenyl-diphosphateNAD(P)+ oxidoreductase (EC 1.17.1.2), encoded by ECEPECA14_RS23385 or WP_001166395.1. MetaNetX MNXR57060.
- H2O + O2 + Prenyl-L-cysteine -> L-cysteine + Hydrogen peroxide + Prenal in the cytosol. S-prenyl-L-cysteine:oxygen oxidoreductase, encoded by WP_001295196.1.
- 4-hydroxybenzoate + all-trans-Nonaprenyl diphosphate; solanesyl diphosphate <-> Nonaprenyl-4-hydroxybenzoate + Diphosphate in the cytosol. solanesyl-diphosphate:4-hydroxybenzoate nonaprenyltransferase, encoded by ECEPECA14_RS14645.

Genes: ECEPECA14_RS04595, ECEPECA14_RS14645, ECEPECA14_RS23385, WP_001166395.1, ECEPECA14_RS24080, WP_000811923.1, 670893.4.5657.peg, ECEPECA14_RS09515, ECEPECA14_RS16225, ECEPECA14_RS16990, WP_001219242.1, ECEPECA14_RS11595, ECEPECA14_RS11590, WP_000246138.1, ECEPECA14_RS07760, WP_001295196.1